Peptidoglycan biosynthesis - Chlamydia psittaci GR9
KEGG pathway cpsg00550
Organism: Chlamydia psittaci GR9 (Prokaryotes > Bacteria > Chlamydiota > Chlamydia)
Genes are placed on KEGG's reference pathway by orthology. The organism may not use every step.
Class: Metabolism > Glycan biosynthesis and metabolism

[Reactions]
UDP-N-acetyl-alpha-D-glucosamine => UDP-N-acetyl-3-(1-carboxyvinyl)-D-glucosamine. Phosphoenolpyruvate + UDP-N-acetyl-alpha-D-glucosamine <=> UDP-N-acetyl-3-(1-carboxyvinyl)-D-glucosamine + Orthophosphate (R00660, EC 2.5.1.7). Catalysed by UDP-N-acetylglucosamine 1-carboxyvinyltransferase: murA (B598_0193).
UDP-N-acetyl-3-(1-carboxyvinyl)-D-glucosamine => UDP-N-acetylmuramate. UDP-N-acetylmuramate + NAD+ <=> UDP-N-acetyl-3-(1-carboxyvinyl)-D-glucosamine + NADH + H+ (R03191, EC 1.3.1.98). Catalysed by UDP-N-acetylmuramate dehydrogenase: murB (B598_0822).
UDP-N-acetylmuramate => UDP-N-acetylmuramoyl-L-alanine. ATP + UDP-N-acetylmuramate + L-Alanine <=> ADP + Orthophosphate + UDP-N-acetylmuramoyl-L-alanine (R03193, EC 6.3.2.8). Catalysed by UDP-N-acetylmuramate--alanine ligase: murC (B598_0915).
UDP-N-acetylmuramoyl-L-alanine => UDP-N-acetylmuramoyl-L-alanyl-D-glutamate. ATP + UDP-N-acetylmuramoyl-L-alanine + D-Glutamate <=> ADP + Orthophosphate + UDP-N-acetylmuramoyl-L-alanyl-D-glutamate (R02783, EC 6.3.2.9). Catalysed by UDP-N-acetylmuramoylalanine--D-glutamate ligase: murD (B598_0919).
UDP-N-acetylmuramoyl-L-alanyl-gamma-D-glutamyl-L-lysine + D-Alanyl-D-alanine => UDPMurNAc(oyl-L-Ala-D-gamma-Glu-L-Lys-D-Ala-D-Ala). ATP + UDP-N-acetylmuramoyl-L-alanyl-gamma-D-glutamyl-L-lysine + D-Alanyl-D-alanine <=> ADP + Orthophosphate + UDPMurNAc(oyl-L-Ala-D-gamma-Glu-L-Lys-D-Ala-D-Ala) (R04573, EC 6.3.2.10). Catalysed by UDP-N-acetylmuramoyl-tripeptide--D-alanyl-D-alanine ligase: murF (B598_0921).
UDPMurNAc(oyl-L-Ala-D-gamma-Glu-L-Lys-D-Ala-D-Ala) + di-trans,poly-cis-Undecaprenyl phosphate => MurAc(oyl-L-Ala-D-gamma-Glu-L-Lys-D-Ala-D-Ala)-diphospho-undecaprenol. UDPMurNAc(oyl-L-Ala-D-gamma-Glu-L-Lys-D-Ala-D-Ala) + di-trans,poly-cis-Undecaprenyl phosphate <=> UMP + MurAc(oyl-L-Ala-D-gamma-Glu-L-Lys-D-Ala-D-Ala)-diphospho-undecaprenol (R05629, EC 2.7.8.13). Catalysed by phospho-N-acetylmuramoyl-pentapeptide-transferase: mraY (B598_0920).
MurAc(oyl-L-Ala-D-gamma-Glu-L-Lys-D-Ala-D-Ala)-diphospho-undecaprenol => Undecaprenyl-diphospho-N-acetylmuramoyl-(N-acetylglucosamine)-L-alanyl-gamma-D-glutamyl-L-lysyl-D-alanyl-D-alanine. MurAc(oyl-L-Ala-D-gamma-Glu-L-Lys-D-Ala-D-Ala)-diphospho-undecaprenol + UDP-N-acetyl-alpha-D-glucosamine <=> Undecaprenyl-diphospho-N-acetylmuramoyl-(N-acetylglucosamine)-L-alanyl-gamma-D-glutamyl-L-lysyl-D-alanyl-D-alanine + UDP (R05662, EC 2.4.1.227). Catalysed by UDP-N-acetylglucosamine--N-acetylmuramyl-(pentapeptide) pyrophosphoryl-undecaprenol N-acetylglucosamine transferase: B598_0916.
UDP-N-acetylmuramoyl-L-alanyl-D-glutamate => UDP-N-acetylmuramoyl-L-alanyl-gamma-D-glutamyl-meso-2,6-diaminopimelate. ATP + UDP-N-acetylmuramoyl-L-alanyl-D-glutamate + meso-2,6-Diaminoheptanedioate <=> ADP + Orthophosphate + UDP-N-acetylmuramoyl-L-alanyl-gamma-D-glutamyl-meso-2,6-diaminopimelate (R02788, EC 6.3.2.13). Catalysed by UDP-N-acetylmuramoyl-L-alanyl-D-glutamate--2,6-diaminopimelate ligase: murE (B598_0410).
UDP-N-acetylmuramoyl-L-alanyl-gamma-D-glutamyl-meso-2,6-diaminopimelate + D-Alanyl-D-alanine => UDP-N-acetylmuramoyl-L-alanyl-D-glutamyl-6-carboxy-L-lysyl-D-alanyl-D-alanine. ATP + UDP-N-acetylmuramoyl-L-alanyl-gamma-D-glutamyl-meso-2,6-diaminopimelate + D-Alanyl-D-alanine <=> ADP + Orthophosphate + UDP-N-acetylmuramoyl-L-alanyl-D-glutamyl-6-carboxy-L-lysyl-D-alanyl-D-alanine (R04617, EC 6.3.2.10). Catalysed by UDP-N-acetylmuramoyl-tripeptide--D-alanyl-D-alanine ligase: murF.
UDP-N-acetylmuramoyl-L-alanyl-D-glutamyl-6-carboxy-L-lysyl-D-alanyl-D-alanine + di-trans,poly-cis-Undecaprenyl phosphate => Undecaprenyl-diphospho-N-acetylmuramoyl-L-alanyl-D-glutamyl-meso-2,6-diaminopimeloyl-D-alanyl-D-alanine. UDP-N-acetylmuramoyl-L-alanyl-D-glutamyl-6-carboxy-L-lysyl-D-alanyl-D-alanine + di-trans,poly-cis-Undecaprenyl phosphate <=> UMP + Undecaprenyl-diphospho-N-acetylmuramoyl-L-alanyl-D-glutamyl-meso-2,6-diaminopimeloyl-D-alanyl-D-alanine (R05630, EC 2.7.8.13). Catalysed by phospho-N-acetylmuramoyl-pentapeptide-transferase: mraY.
Undecaprenyl-diphospho-N-acetylmuramoyl-L-alanyl-D-glutamyl-meso-2,6-diaminopimeloyl-D-alanyl-D-alanine => Undecaprenyl-diphospho-N-acetylmuramoyl-(N-acetylglucosamine)-L-alanyl-D-glutamyl-meso-2,6-diaminopimeloyl-D-alanyl-D-alanine. Undecaprenyl-diphospho-N-acetylmuramoyl-L-alanyl-D-glutamyl-meso-2,6-diaminopimeloyl-D-alanyl-D-alanine + UDP-N-acetyl-alpha-D-glucosamine <=> Undecaprenyl-diphospho-N-acetylmuramoyl-(N-acetylglucosamine)-L-alanyl-D-glutamyl-meso-2,6-diaminopimeloyl-D-alanyl-D-alanine + UDP (R05032, EC 2.4.1.227). Catalysed by UDP-N-acetylglucosamine--N-acetylmuramyl-(pentapeptide) pyrophosphoryl-undecaprenol N-acetylglucosamine transferase: B598_0916.
UDP-N-acetyl-3-(1-carboxyvinyl)-D-glucosamine => UDP-N-acetylmuramate. UDP-N-acetylmuramate + NADP+ <=> UDP-N-acetyl-3-(1-carboxyvinyl)-D-glucosamine + NADPH + H+ (R03192, EC 1.3.1.98). Catalysed by UDP-N-acetylmuramate dehydrogenase: murB.
D-Alanine <=> D-Alanyl-D-alanine. ATP + 2 D-Alanine <=> ADP + Orthophosphate + D-Alanyl-D-alanine (R01150, EC 6.3.2.4). Catalysed by D-alanine-D-alanine ligase: murC.
trans,trans-Farnesyl diphosphate => di-trans,poly-cis-Undecaprenyl diphosphate. trans,trans-Farnesyl diphosphate + 8 Isopentenyl diphosphate <=> di-trans,poly-cis-Undecaprenyl diphosphate + 8 Diphosphate (R06447, EC 2.5.1.31). Catalysed by undecaprenyl diphosphate synthase: uppS (B598_0198).

[Other genes on the map]
ftsW (B598_0917): cell division protein FtsW [K03588; EC 2.4.99.28]
B598_0964: cell cycle family protein [K05837; EC 2.4.99.28]
B598_0407: penicillin binding transpeptidase domain protein [K03587; EC 3.4.16.4]
B598_0081: D-alanyl-D-alanine carboxypeptidase family protein [K07258; EC 3.4.16.4]
